# Cardiolipin Biosynthesis CL(16:1(9Z)/18:1(9Z)/18:1(11Z)/18:1(11Z)) (SMP0027695, PW028572)

Organism: Homo sapiens
Category: Metabolic

## Summary
Cardiolipin (CL) is an important component of the inner mitochondrial membrane where it constitutes about 20% of the total lipid composition. It is essential for the optimal function of numerous enzymes that are involved in mitochondrial energy metabolism. (Wikipedia) Cardiolipin biosynthesis occurs mainly in the mitochondria, but there also exists an alternative synthesis route for CDP-diacylglycerol that takes place in the endoplasmic reticulum. This second route may supplement this pathway. All membrane-localized enzymes are coloured dark green in the image. First, dihydroxyacetone phosphate (or glycerone phosphate) from glycolysis is used by the cytosolic enzyme glycerol-3-phosphate dehydrogenase [NAD(+)] to synthesize sn-glycerol 3-phosphate. Second, the mitochondrial outer membrane enzyme glycerol-3-phosphate acyltransferase esterifies an acyl-group to the sn-1 position of sn-glycerol 3-phosphate to form 1-acyl-sn-glycerol 3-phosphate (lysophosphatidic acid or LPA). Third, the enzyme 1-acyl-sn-glycerol-3-phosphate acyltransferase converts LPA into phosphatidic acid (PA or 1,2-diacyl-sn-glycerol 3-phosphate) by esterifying an acyl-group to the sn-2 position of the glycerol backbone. PA is then transferred to the inner mitochondrial membrane to continue cardiolipin synthesis. Fourth, magnesium-dependent phosphatidate cytidylyltransferase catalyzes the conversion of PA into CDP-diacylglycerol. Fifth, CDP-diacylglycerol--glycerol-3-phosphate 3-phosphatidyltransferase synthesizes phosphatidylglycerophosphate (PGP). Sixth, phosphatidylglycerophosphatase and protein-tyrosine phosphatase dephosphorylates PGP to form phosphatidylglycerol (PG). Last, cardiolipin synthase catalyzes the synthesis of cardiolipin by transferring a phosphatidyl group from a second CDP-diacylglycerol to PG. It requires a divalent metal cation cofactor.

## Reactions and transport
1. NADH + Dihydroxyacetone phosphate + Hydrogen Ion => NAD + Glycerol 3-phosphate; catalysed by Glycerol-3-phosphate dehydrogenase [NAD(+)], cytoplasmic (GPD1)
2. Palmitoleyl-CoA + Glycerol 3-phosphate => Coenzyme A + LPA(16:1(9Z)/0:0); catalysed by Glycerol-3-phosphate acyltransferase 1, mitochondrial (GPAM)
3. LPA(16:1(9Z)/0:0) + Oleoyl-CoA => PA(16:1(9Z)/18:1(9Z)) + Coenzyme A; catalysed by 1-acyl-sn-glycerol-3-phosphate acyltransferase epsilon (AGPAT5)
4. PA(16:1(9Z)/18:1(9Z)) + Cytidine triphosphate => Pyrophosphate + CDP-DG(16:1(9Z)/18:1(9Z)); catalysed by Phosphatidate cytidylyltransferase 2 (CDS2); EC 2.7.7.41
5. Glycerol 3-phosphate + CDP-DG(16:1(9Z)/18:1(9Z)) => Cytidine monophosphate + PGP(16:1(9Z)/18:1(9Z)); catalysed by CDP-diacylglycerol--glycerol-3-phosphate 3-phosphatidyltransferase, mitochondrial (PGS1); EC 2.7.8.5
6. Water + PGP(16:1(9Z)/18:1(9Z)) => PG(16:1(9Z)/18:1(9Z)) + Phosphate; catalysed by Phosphatidylglycerophosphatase and protein-tyrosine phosphatase 1 (PTPMT1)
7. PG(16:1(9Z)/18:1(9Z)) + CDP-DG(18:1(11Z)/18:1(11Z)) => Cytidine monophosphate + CL(16:1(9Z)/18:1(9Z)/18:1(11Z)/18:1(11Z)); catalysed by Cardiolipin synthase (CRLS1)

## Linked pathways
Glycolysis via Dihydroxyacetone phosphate

## Proteins
Phosphatidate cytidylyltransferase 2 (CDS2, O95674); Cardiolipin synthase (CRLS1, Q9UJA2); CDP-diacylglycerol--glycerol-3-phosphate 3-phosphatidyltransferase, mitochondrial (PGS1, Q32NB8); Glycerol-3-phosphate acyltransferase 1, mitochondrial (GPAM, Q9HCL2); Glycerol-3-phosphate dehydrogenase [NAD(+)], cytoplasmic (GPD1, P21695); Phosphatidylglycerophosphatase and protein-tyrosine phosphatase 1 (PTPMT1, Q8WUK0); 1-acyl-sn-glycerol-3-phosphate acyltransferase epsilon (AGPAT5, Q9NUQ2)

## Metabolites
CDP-DG(16:1(9Z)/18:1(9Z)); CDP-DG(18:1(11Z)/18:1(11Z)); CL(16:1(9Z)/18:1(9Z)/18:1(11Z)/18:1(11Z)); Coenzyme A; Cytidine monophosphate; Cytidine triphosphate; Dihydroxyacetone phosphate; Glycerol 3-phosphate; Hydrogen Ion; LPA(16:1(9Z)/0:0); NAD; NADH; Oleoyl-CoA; PA(16:1(9Z)/18:1(9Z)); PG(16:1(9Z)/18:1(9Z)); PGP(16:1(9Z)/18:1(9Z)); Palmitoleyl-CoA; Phosphate; Pyrophosphate; Water

## References
PMID 16678169, PMID 21173190, PMID 22409430, PMID 18238778, PMID 16460752, PMID 24549054, PMID 7772607, PMID 14702039, PMID 17974005